tetrahydrofolate biosynthesis in an organism or community that the file does not name
Subsystem of output_orthofinder_from_ec042 (PaulineGHG/aucomana), a genome-scale metabolic model of an organism or community that the file does not name. It holds 3 reactions and 3 genes.

reaction | equation | compartment | EC | gene rule | PMID
dihydrofolate reductase | a 7,8-dihydrofolate + NADPH + H+ -> a tetrahydrofolate + NADP+ | cytosol | - | UTI89_C0054 | -
dihydropteroate synthase | (7,8-dihydropterin-6-yl)methyl diphosphate + 4-aminobenzoate -> 7,8-dihydropteroate + diphosphate | cytosol | - | (UTI89_C3609) or (UTI89_C3609) | -
bifunctional FolC protein [includes: folylpolyglutamate synthase; dihydrofolate synthase] | L-glutamate + ATP + 7,8-dihydropteroate -> H+ + 7,8-dihydrofolate monoglutamate + phosphate + ADP | cytosol | - | UTI89_C2600 | -